# Fatty acid metabolism - Chryseobacterium shandongense
KEGG pathway csha01212
Organism: Chryseobacterium shandongense (Prokaryotes > Bacteria > Bacteroidota > Chryseobacterium)
The steps and any description are KEGG's general ones. This genome's genes are matched to them by orthology.
Class: Pathway map

[Fatty acid biosynthesis, elongation (module M00083, complete in this genome)]
Step 1: Acetyl-[acyl-carrier protein] + Malonyl-[acyl-carrier protein] => Acetoacetyl-[acp]. Acetyl-[acyl-carrier protein] + Malonyl-[acyl-carrier protein] <=> Acetoacetyl-[acp] + CO2 + Acyl-carrier protein (R04355, EC 2.3.1.179, 2.3.1.41). Catalysed by 3-oxoacyl-[acyl-carrier-protein] synthase I: EG350_01540; 3-oxoacyl-[acyl-carrier-protein] synthase II: EG350_01610, fabF (EG350_02450), fabF (EG350_18995).
Step 2: Acetoacetyl-[acp] => (3R)-3-Hydroxybutanoyl-[acyl-carrier protein]. (3R)-3-Hydroxybutanoyl-[acyl-carrier protein] + NADP+ <=> Acetoacetyl-[acp] + NADPH + H+ (R04533, EC 1.1.1.100). Catalysed by 3-oxoacyl-[acyl-carrier protein] reductase: fabG (EG350_00220).
Step 3: (3R)-3-Hydroxybutanoyl-[acyl-carrier protein] => But-2-enoyl-[acyl-carrier protein]. (3R)-3-Hydroxybutanoyl-[acyl-carrier protein] <=> But-2-enoyl-[acyl-carrier protein] + H2O (R04428, EC 4.2.1.59). Catalysed by 3-hydroxyacyl-[acyl-carrier-protein] dehydratase: EG350_01585; UDP-3-O-[3-hydroxymyristoyl] N-acetylglucosamine deacetylase / 3-hydroxyacyl-[acyl-carrier-protein] dehydratase: EG350_15175.
Step 4: But-2-enoyl-[acyl-carrier protein] => Butyryl-[acp]. Butyryl-[acp] + NAD+ <=> But-2-enoyl-[acyl-carrier protein] + NADH + H+ (R04429, EC 1.3.1.9). Catalysed by enoyl-[acyl-carrier protein] reductase I: EG350_10985; enoyl-[acyl-carrier protein] reductase II: EG350_14175. Alternatively: Butyryl-[acp] + NADP+ <=> But-2-enoyl-[acyl-carrier protein] + NADPH + H+ (R04430, EC 1.3.1.10). Catalysed by enoyl-[acyl-carrier protein] reductase I: EG350_10985.
Step 5: Butyryl-[acp] + Malonyl-[acyl-carrier protein] => 3-Oxohexanoyl-[acp]. Butyryl-[acp] + Malonyl-[acyl-carrier protein] <=> 3-Oxohexanoyl-[acp] + CO2 + Acyl-carrier protein (R04952, EC 2.3.1.179, 2.3.1.41). Catalysed by 3-oxoacyl-[acyl-carrier-protein] synthase I: EG350_01540; 3-oxoacyl-[acyl-carrier-protein] synthase II: EG350_01610, fabF.
Step 6: 3-Oxohexanoyl-[acp] => (3R)-3-Hydroxyhexanoyl-[acyl-carrier protein]. (3R)-3-Hydroxyhexanoyl-[acyl-carrier protein] + NADP+ <=> 3-Oxohexanoyl-[acp] + NADPH + H+ (R04953, EC 1.1.1.100). Catalysed by 3-oxoacyl-[acyl-carrier protein] reductase: fabG.
Step 7: (3R)-3-Hydroxyhexanoyl-[acyl-carrier protein] => trans-Hex-2-enoyl-[acp]. (3R)-3-Hydroxyhexanoyl-[acyl-carrier protein] <=> trans-Hex-2-enoyl-[acp] + H2O (R04954, EC 4.2.1.59). Catalysed by 3-hydroxyacyl-[acyl-carrier-protein] dehydratase: EG350_01585; UDP-3-O-[3-hydroxymyristoyl] N-acetylglucosamine deacetylase / 3-hydroxyacyl-[acyl-carrier-protein] dehydratase: EG350_15175.
Step 8: trans-Hex-2-enoyl-[acp] => Hexanoyl-[acp]. Hexanoyl-[acp] + NAD+ <=> trans-Hex-2-enoyl-[acp] + NADH + H+ (R04955, EC 1.3.1.9). Catalysed by enoyl-[acyl-carrier protein] reductase I: EG350_10985; enoyl-[acyl-carrier protein] reductase II: EG350_14175. Alternatively: Hexanoyl-[acp] + NADP+ <=> trans-Hex-2-enoyl-[acp] + NADPH + H+ (R04956, EC 1.3.1.10). Catalysed by enoyl-[acyl-carrier protein] reductase I: EG350_10985.
Step 9: Hexanoyl-[acp] + Malonyl-[acyl-carrier protein] => 3-Oxooctanoyl-[acp]. Hexanoyl-[acp] + Malonyl-[acyl-carrier protein] <=> 3-Oxooctanoyl-[acp] + CO2 + Acyl-carrier protein (R04957, EC 2.3.1.179, 2.3.1.41). Catalysed by 3-oxoacyl-[acyl-carrier-protein] synthase I: EG350_01540; 3-oxoacyl-[acyl-carrier-protein] synthase II: EG350_01610, fabF.
Step 10: 3-Oxooctanoyl-[acp] => (3R)-3-Hydroxyoctanoyl-[acyl-carrier protein]. (3R)-3-Hydroxyoctanoyl-[acyl-carrier protein] + NADP+ <=> 3-Oxooctanoyl-[acp] + NADPH + H+ (R04536, EC 1.1.1.100). Catalysed by 3-oxoacyl-[acyl-carrier protein] reductase: fabG.
Step 11: (3R)-3-Hydroxyoctanoyl-[acyl-carrier protein] => trans-Oct-2-enoyl-[acp]. (3R)-3-Hydroxyoctanoyl-[acyl-carrier protein] <=> trans-Oct-2-enoyl-[acp] + H2O (R04537, EC 4.2.1.59). Catalysed by 3-hydroxyacyl-[acyl-carrier-protein] dehydratase: EG350_01585; UDP-3-O-[3-hydroxymyristoyl] N-acetylglucosamine deacetylase / 3-hydroxyacyl-[acyl-carrier-protein] dehydratase: EG350_15175.
Step 12: trans-Oct-2-enoyl-[acp] => Octanoyl-[acp]. Octanoyl-[acp] + NAD+ <=> trans-Oct-2-enoyl-[acp] + NADH + H+ (R04958, EC 1.3.1.9). Catalysed by enoyl-[acyl-carrier protein] reductase I: EG350_10985; enoyl-[acyl-carrier protein] reductase II: EG350_14175. Alternatively: Octanoyl-[acp] + NADP+ <=> trans-Oct-2-enoyl-[acp] + NADPH + H+ (R04959, EC 1.3.1.10). Catalysed by enoyl-[acyl-carrier protein] reductase I: EG350_10985.
Step 13: Octanoyl-[acp] + Malonyl-[acyl-carrier protein] => 3-Oxodecanoyl-[acp]. Octanoyl-[acp] + Malonyl-[acyl-carrier protein] <=> 3-Oxodecanoyl-[acp] + CO2 + Acyl-carrier protein (R04960, EC 2.3.1.179, 2.3.1.41). Catalysed by 3-oxoacyl-[acyl-carrier-protein] synthase I: EG350_01540; 3-oxoacyl-[acyl-carrier-protein] synthase II: EG350_01610, fabF.
Step 14: 3-Oxodecanoyl-[acp] => (3R)-3-Hydroxydecanoyl-[acyl-carrier protein]. (3R)-3-Hydroxydecanoyl-[acyl-carrier protein] + NADP+ <=> 3-Oxodecanoyl-[acp] + NADPH (R04534, EC 1.1.1.100). Catalysed by 3-oxoacyl-[acyl-carrier protein] reductase: fabG.
Step 15: (3R)-3-Hydroxydecanoyl-[acyl-carrier protein] => trans-Dec-2-enoyl-[acp]. (3R)-3-Hydroxydecanoyl-[acyl-carrier protein] <=> trans-Dec-2-enoyl-[acp] + H2O (R04535, EC 4.2.1.59). Catalysed by 3-hydroxyacyl-[acyl-carrier-protein] dehydratase: EG350_01585; UDP-3-O-[3-hydroxymyristoyl] N-acetylglucosamine deacetylase / 3-hydroxyacyl-[acyl-carrier-protein] dehydratase: EG350_15175.
Step 16: trans-Dec-2-enoyl-[acp] => Decanoyl-[acp]. Decanoyl-[acp] + NAD+ <=> trans-Dec-2-enoyl-[acp] + NADH + H+ (R04961, EC 1.3.1.9). Catalysed by enoyl-[acyl-carrier protein] reductase I: EG350_10985; enoyl-[acyl-carrier protein] reductase II: EG350_14175. Alternatively: Decanoyl-[acp] + NADP+ <=> trans-Dec-2-enoyl-[acp] + NADPH + H+ (R04962, EC 1.3.1.10). Catalysed by enoyl-[acyl-carrier protein] reductase I: EG350_10985.
Step 17: Decanoyl-[acp] + Malonyl-[acyl-carrier protein] => 3-Oxododecanoyl-[acp]. Decanoyl-[acp] + Malonyl-[acyl-carrier protein] <=> 3-Oxododecanoyl-[acp] + CO2 + Acyl-carrier protein (R04963, EC 2.3.1.179, 2.3.1.41). Catalysed by 3-oxoacyl-[acyl-carrier-protein] synthase I: EG350_01540; 3-oxoacyl-[acyl-carrier-protein] synthase II: EG350_01610, fabF.
Step 18: 3-Oxododecanoyl-[acp] => (3R)-3-Hydroxydodecanoyl-[acyl-carrier protein]. (3R)-3-Hydroxydodecanoyl-[acyl-carrier protein] + NADP+ <=> 3-Oxododecanoyl-[acp] + NADPH + H+ (R04964, EC 1.1.1.100). Catalysed by 3-oxoacyl-[acyl-carrier protein] reductase: fabG.
Step 19: (3R)-3-Hydroxydodecanoyl-[acyl-carrier protein] => trans-Dodec-2-enoyl-[acp]. (3R)-3-Hydroxydodecanoyl-[acyl-carrier protein] <=> trans-Dodec-2-enoyl-[acp] + H2O (R04965, EC 4.2.1.59). Catalysed by 3-hydroxyacyl-[acyl-carrier-protein] dehydratase: EG350_01585; UDP-3-O-[3-hydroxymyristoyl] N-acetylglucosamine deacetylase / 3-hydroxyacyl-[acyl-carrier-protein] dehydratase: EG350_15175.
Step 20: trans-Dodec-2-enoyl-[acp] => Dodecanoyl-[acyl-carrier protein]. Dodecanoyl-[acyl-carrier protein] + NAD+ <=> trans-Dodec-2-enoyl-[acp] + NADH + H+ (R04724, EC 1.3.1.9). Catalysed by enoyl-[acyl-carrier protein] reductase I: EG350_10985; enoyl-[acyl-carrier protein] reductase II: EG350_14175. Alternatively: Dodecanoyl-[acyl-carrier protein] + NADP+ <=> trans-Dodec-2-enoyl-[acp] + NADPH + H+ (R04725, EC 1.3.1.10). Catalysed by enoyl-[acyl-carrier protein] reductase I: EG350_10985.
Step 21: Dodecanoyl-[acyl-carrier protein] + Malonyl-[acyl-carrier protein] => 3-Oxotetradecanoyl-[acp]. Dodecanoyl-[acyl-carrier protein] + Malonyl-[acyl-carrier protein] <=> 3-Oxotetradecanoyl-[acp] + CO2 + Acyl-carrier protein (R04726, EC 2.3.1.179, 2.3.1.41). Catalysed by 3-oxoacyl-[acyl-carrier-protein] synthase I: EG350_01540; 3-oxoacyl-[acyl-carrier-protein] synthase II: EG350_01610, fabF.
Step 22: 3-Oxotetradecanoyl-[acp] => (3R)-3-Hydroxytetradecanoyl-[acyl-carrier protein]. (3R)-3-Hydroxytetradecanoyl-[acyl-carrier protein] + NADP+ <=> 3-Oxotetradecanoyl-[acp] + NADPH + H+ (R04566, EC 1.1.1.100). Catalysed by 3-oxoacyl-[acyl-carrier protein] reductase: fabG.
Step 23: (3R)-3-Hydroxytetradecanoyl-[acyl-carrier protein] => trans-Tetradec-2-enoyl-[acp]. (3R)-3-Hydroxytetradecanoyl-[acyl-carrier protein] <=> trans-Tetradec-2-enoyl-[acp] + H2O (R04568, EC 4.2.1.59). Catalysed by 3-hydroxyacyl-[acyl-carrier-protein] dehydratase: EG350_01585; UDP-3-O-[3-hydroxymyristoyl] N-acetylglucosamine deacetylase / 3-hydroxyacyl-[acyl-carrier-protein] dehydratase: EG350_15175.
Step 24: trans-Tetradec-2-enoyl-[acp] => Tetradecanoyl-[acp]. Tetradecanoyl-[acp] + NAD+ <=> trans-Tetradec-2-enoyl-[acp] + NADH + H+ (R04966, EC 1.3.1.9). Catalysed by enoyl-[acyl-carrier protein] reductase I: EG350_10985; enoyl-[acyl-carrier protein] reductase II: EG350_14175. Alternatively: Tetradecanoyl-[acp] + NADP+ <=> trans-Tetradec-2-enoyl-[acp] + NADPH + H+ (R04967, EC 1.3.1.10). Catalysed by enoyl-[acyl-carrier protein] reductase I: EG350_10985.
Step 25: Tetradecanoyl-[acp] + Malonyl-[acyl-carrier protein] => 3-Oxohexadecanoyl-[acp]. Tetradecanoyl-[acp] + Malonyl-[acyl-carrier protein] <=> 3-Oxohexadecanoyl-[acp] + CO2 + Acyl-carrier protein (R04968, EC 2.3.1.179, 2.3.1.41). Catalysed by 3-oxoacyl-[acyl-carrier-protein] synthase I: EG350_01540; 3-oxoacyl-[acyl-carrier-protein] synthase II: EG350_01610, fabF.
Step 26: 3-Oxohexadecanoyl-[acp] => (3R)-3-Hydroxypalmitoyl-[acyl-carrier protein]. (3R)-3-Hydroxypalmitoyl-[acyl-carrier protein] + NADP+ <=> 3-Oxohexadecanoyl-[acp] + NADPH + H+ (R04543, EC 1.1.1.100). Catalysed by 3-oxoacyl-[acyl-carrier protein] reductase: fabG.
Step 27: (3R)-3-Hydroxypalmitoyl-[acyl-carrier protein] => trans-Hexadec-2-enoyl-[acp]. (3R)-3-Hydroxypalmitoyl-[acyl-carrier protein] <=> trans-Hexadec-2-enoyl-[acp] + H2O (R04544, EC 4.2.1.59). Catalysed by 3-hydroxyacyl-[acyl-carrier-protein] dehydratase: EG350_01585; UDP-3-O-[3-hydroxymyristoyl] N-acetylglucosamine deacetylase / 3-hydroxyacyl-[acyl-carrier-protein] dehydratase: EG350_15175.
Step 28: trans-Hexadec-2-enoyl-[acp] => Hexadecanoyl-[acp]. Hexadecanoyl-[acp] + NAD+ <=> trans-Hexadec-2-enoyl-[acp] + NADH + H+ (R04969, EC 1.3.1.9). Catalysed by enoyl-[acyl-carrier protein] reductase I: EG350_10985; enoyl-[acyl-carrier protein] reductase II: EG350_14175. Alternatively: Hexadecanoyl-[acp] + NADP+ <=> trans-Hexadec-2-enoyl-[acp] + NADPH + H+ (R04970, EC 1.3.1.10). Catalysed by enoyl-[acyl-carrier protein] reductase I: EG350_10985.

[Fatty acid biosynthesis, initiation (module M00082, complete in this genome)]
Step 1: Acetyl-CoA => Malonyl-CoA. ATP + Acetyl-CoA + HCO3- <=> ADP + Orthophosphate + Malonyl-CoA (R00742, EC 6.4.1.2). Catalysed by acetyl-CoA carboxylase, biotin carboxylase subunit: accC (EG350_02080); acetyl-CoA carboxylase carboxyl transferase subunit alpha: EG350_02025; acetyl-CoA carboxylase carboxyl transferase subunit beta: accD (EG350_00450); acetyl-CoA carboxylase biotin carboxyl carrier protein: accB (EG350_02085).
Step 2: Malonyl-CoA => Malonyl-[acyl-carrier protein]. Malonyl-CoA + Acyl-carrier protein <=> CoA + Malonyl-[acyl-carrier protein] (R01626, EC 2.3.1.39). Catalysed by [acyl-carrier-protein] S-malonyltransferase: fabD (EG350_18440).
Step 3: From the substrate of step 1: Acetyl-CoA => Acetyl-[acyl-carrier protein]. Reaction R01624. No gene is listed for this step.
Step 4: Acetyl-[acyl-carrier protein] + Malonyl-[acyl-carrier protein] => Acetoacetyl-[acp]. Reaction R04355 (EG350_01540, EG350_01610, fabF), as in step 1 of module M00083.
Alternative to steps 3-4: Acetyl-CoA + Malonyl-[acyl-carrier protein] => Acetoacetyl-[acp]. Acetyl-CoA + Malonyl-[acyl-carrier protein] <=> Acetoacetyl-[acp] + CoA + CO2 (R10707, EC 2.3.1.180). Catalysed by 3-oxoacyl-[acyl-carrier-protein] synthase III: EG350_01685, EG350_06645, EG350_12775, EG350_14115, EG350_18610.

[Further reactions]
(S)-3-Hydroxyhexadecanoyl-CoA <=> 3-Oxopalmitoyl-CoA. (S)-3-Hydroxyhexadecanoyl-CoA + NAD+ <=> 3-Oxopalmitoyl-CoA + NADH + H+ (R04737, EC 1.1.1.35). Catalysed by 3-hydroxyacyl-CoA dehydrogenase: EG350_10520.
3-Oxopalmitoyl-CoA <=> Tetradecanoyl-CoA + Acetyl-CoA. Tetradecanoyl-CoA + Acetyl-CoA <=> CoA + 3-Oxopalmitoyl-CoA (R03991, EC 2.3.1.16). Catalysed by acetyl-CoA acyltransferase: EG350_10525.
(S)-3-Hydroxytetradecanoyl-CoA <=> 3-Oxotetradecanoyl-CoA. (S)-3-Hydroxytetradecanoyl-CoA + NAD+ <=> 3-Oxotetradecanoyl-CoA + NADH (R04739, EC 1.1.1.35). Catalysed by 3-hydroxyacyl-CoA dehydrogenase: EG350_10520.
3-Oxotetradecanoyl-CoA <=> Lauroyl-CoA + Acetyl-CoA. Lauroyl-CoA + Acetyl-CoA <=> CoA + 3-Oxotetradecanoyl-CoA (R03858, EC 2.3.1.16). Catalysed by acetyl-CoA acyltransferase: EG350_10525.
(S)-3-Hydroxydodecanoyl-CoA <=> 3-Oxododecanoyl-CoA. (S)-3-Hydroxydodecanoyl-CoA + NAD+ <=> 3-Oxododecanoyl-CoA + NADH + H+ (R04741, EC 1.1.1.35). Catalysed by 3-hydroxyacyl-CoA dehydrogenase: EG350_10520.
3-Oxododecanoyl-CoA <=> Decanoyl-CoA + Acetyl-CoA. Decanoyl-CoA + Acetyl-CoA <=> CoA + 3-Oxododecanoyl-CoA (R04742, EC 2.3.1.16). Catalysed by acetyl-CoA acyltransferase: EG350_10525.
(S)-Hydroxydecanoyl-CoA <=> 3-Oxodecanoyl-CoA. (S)-Hydroxydecanoyl-CoA + NAD+ <=> 3-Oxodecanoyl-CoA + NADH + H+ (R04743, EC 1.1.1.35). Catalysed by 3-hydroxyacyl-CoA dehydrogenase: EG350_10520.
3-Oxodecanoyl-CoA <=> Octanoyl-CoA + Acetyl-CoA. Octanoyl-CoA + Acetyl-CoA <=> CoA + 3-Oxodecanoyl-CoA (R03778, EC 2.3.1.16). Catalysed by acetyl-CoA acyltransferase: EG350_10525.
(S)-3-Hydroxyoctanoyl-CoA <=> 3-Oxooctanoyl-CoA. (S)-3-Hydroxyoctanoyl-CoA + NAD+ <=> 3-Oxooctanoyl-CoA + NADH + H+ (R04745, EC 1.1.1.35). Catalysed by 3-hydroxyacyl-CoA dehydrogenase: EG350_10520.
3-Oxooctanoyl-CoA <=> Hexanoyl-CoA + Acetyl-CoA. Hexanoyl-CoA + Acetyl-CoA <=> CoA + 3-Oxooctanoyl-CoA (R04747, EC 2.3.1.16). Catalysed by acetyl-CoA acyltransferase: EG350_10525.
(S)-Hydroxyhexanoyl-CoA <=> 3-Oxohexanoyl-CoA. (S)-Hydroxyhexanoyl-CoA + NAD+ <=> 3-Oxohexanoyl-CoA + NADH + H+ (R04748, EC 1.1.1.35). Catalysed by 3-hydroxyacyl-CoA dehydrogenase: EG350_10520.
3-Oxohexanoyl-CoA <=> Butanoyl-CoA + Acetyl-CoA. Acetyl-CoA + Butanoyl-CoA <=> CoA + 3-Oxohexanoyl-CoA (R01177, EC 2.3.1.16, 2.3.1.9). Catalysed by acetyl-CoA C-acetyltransferase: EG350_09565, EG350_18985; acetyl-CoA acyltransferase: EG350_10525.
(S)-3-Hydroxybutanoyl-CoA <=> Acetoacetyl-CoA. (S)-3-Hydroxybutanoyl-CoA + NAD+ <=> Acetoacetyl-CoA + NADH + H+ (R01975, EC 1.1.1.35). Catalysed by 3-hydroxyacyl-CoA dehydrogenase: EG350_10520.
Acetoacetyl-CoA <=> Acetyl-CoA. 2 Acetyl-CoA <=> CoA + Acetoacetyl-CoA (R00238, EC 2.3.1.16, 2.3.1.9). Catalysed by acetyl-CoA C-acetyltransferase: EG350_09565, EG350_18985; acetyl-CoA acyltransferase: EG350_10525.
Hexadecanoic acid => Palmitoyl-CoA. ATP + Hexadecanoic acid + CoA <=> AMP + Palmitoyl-CoA + Diphosphate (R01280, EC 6.2.1.3). Catalysed by long-chain-fatty-acid---CoA ligase: EG350_13610, EG350_14200.
Hexadecanoyl-[acp] => 3-Oxostearoyl-[acp]. Hexadecanoyl-[acp] + Malonyl-[acyl-carrier protein] <=> 3-Oxostearoyl-[acp] + Acyl-carrier protein + CO2 (R07762, EC 2.3.1.179, 2.3.1.41). Catalysed by 3-oxoacyl-[acyl-carrier-protein] synthase I: EG350_01540; 3-oxoacyl-[acyl-carrier-protein] synthase II: EG350_01610, fabF.
3-Oxostearoyl-[acp] => (3R)-3-Hydroxyoctadecanoyl-[acyl-carrier protein]. 3-Oxostearoyl-[acp] + NADPH + H+ <=> (3R)-3-Hydroxyoctadecanoyl-[acyl-carrier protein] + NADP+ (R07763, EC 1.1.1.100). Catalysed by 3-oxoacyl-[acyl-carrier protein] reductase: fabG.
(3R)-3-Hydroxyoctadecanoyl-[acyl-carrier protein] => (2E)-Octadecenoyl-[acp]. (3R)-3-Hydroxyoctadecanoyl-[acyl-carrier protein] <=> (2E)-Octadecenoyl-[acp] + H2O (R07764, EC 2.3.1.-, 4.2.1.-). Catalysed by 3-hydroxyacyl-[acyl-carrier-protein] dehydratase: EG350_01585.
(2E)-Octadecenoyl-[acp] => Octadecanoyl-[acyl-carrier protein]. (2E)-Octadecenoyl-[acp] + NADH + H+ <=> Octadecanoyl-[acyl-carrier protein] + NAD+ (R07765, EC 1.3.1.9). Catalysed by enoyl-[acyl-carrier protein] reductase I: EG350_10985; enoyl-[acyl-carrier protein] reductase II: EG350_14175.
Links Octadecanoyl-[acyl-carrier protein] and Oleoyl-[acyl-carrier protein]. Octadecanoyl-[acyl-carrier protein] + 2 Reduced ferredoxin + Oxygen + 2 H+ <=> Oleoyl-[acyl-carrier protein] + 2 Oxidized ferredoxin + 2 H2O (R03370, EC 1.14.19.2). Catalysed by acyl-[acyl-carrier protein] desaturase: EG350_10935.
Links Stearoyl-CoA and Oleoyl-CoA. Stearoyl-CoA + 2 Ferrocytochrome b5 + Oxygen + 2 H+ <=> Oleoyl-CoA + 2 Ferricytochrome b5 + 2 H2O (R02222, EC 1.14.19.1). Catalysed by stearoyl-CoA desaturase (Delta-9 desaturase): EG350_07840.

[Modules complete in this genome]
beta-Oxidation, acyl-CoA synthesis (M00086)
Fatty acid biosynthesis, initiation (M00082)
Fatty acid biosynthesis, elongation (M00083)
